One subsystem of Path2Models BMID000000142206, a genome-scale metabolic model of Bacillus thuringiensis HD-789: 21 reactions and 20 genes.
The model assigns no subsystems; reactions are grouped by the KEGG pathway of their KEGG reaction, so a group may be only a fragment of its pathway. Arrows are two-way because the pipeline did not curate directions.

- beta-D-fructofuranose 6-phosphate(2-) <=> alpha-D-glucose 6-phosphate(2-) in the intracellular. alpha-D-Glucose 6-phosphate ketol-isomerase (EC 5.3.1.9), encoded by BTF1_23020.
- alpha-D-glucose 6-phosphate(2-) <=> alpha-D-glucose 1-phosphate(2-) in the intracellular. alpha-D-Glucose 1-phosphate 1,6-phosphomutase (EC 5.4.2.10, 5.4.2.2, 5.4.2.5, 5.4.2.6, 5.4.2.8), encoded by BTF1_23125.
- H(+) + diphosphate(3-) + UDP-D-glucose(2-) <=> H(+) + UTP (3-) + alpha-D-glucose 1-phosphate(2-) in the intracellular. UTP:alpha-D-glucose-1-phosphate uridylyltransferase (EC 2.7.7.9), encoded by BTF1_23120 or BTF1_24745.
- H(+) + diphosphate(3-) + CDP-D-glucose(2-) <=> H(+) + CTP(3-) + alpha-D-glucose 1-phosphate(2-) in the intracellular. CTP:alpha-D-glucose-1-phosphate cytidylyltransferase (EC 2.7.7.33), encoded by BTF1_14955.
- H(+) + ATP + alpha-D-glucose 1-phosphate(2-) <=> diphosphate(3-) + ADP-D-glucose in the intracellular. ATP:alpha-D-glucose-1-phosphate adenylyltransferase (EC 2.7.7.27), encoded by BTF1_22965 or BTF1_22970.
- linear maltodextrin + ADP <=> ADP-D-glucose + linear maltodextrin in the intracellular. ADP-glucose:1,4-alpha-D-glucan 4-alpha-D-glucosyltransferase (EC 2.4.1.21), encoded by BTF1_22960.
- linear maltodextrin <=> starch in the intracellular. 1,4-alpha-D-Glucan:1,4-alpha-D-glucan 6-alpha-D-(1,4-alpha-D-glucano)-transferase (EC 2.4.1.18), encoded by BTF1_22975.
- starch <=> starch + H2O in the intracellular. 1,4-alpha-D-Glucan glucanohydrolase (EC 3.2.1.1), encoded by BTF1_14685.
- linear maltodextrin + alpha-D-glucose 1-phosphate(2-) <=> starch + phosphate in the intracellular. 1,4-alpha-D-Glucan:orthophosphate alpha-D-glucosyltransferase (EC 2.4.1.1), encoded by BTF1_22955.
- starch + H2O <=> starch + alpha-D-glucose in the intracellular. 1,4-alpha-D-Glucan glucohydrolase (EC 3.2.1.10, 3.2.1.3), encoded by BTF1_18380.
- H(+) + alpha-D-glucose 6-phosphate(2-) + ADP <=> ATP + alpha-D-glucose in the intracellular. ATP:alpha-D-glucose 6-phosphotransferase (EC 2.7.1.1, 2.7.1.2), encoded by BTF1_19690.
- sucrose + H2O <=> beta-D-fructofuranose + alpha-D-glucose in the intracellular. sucrose alpha-glucohydrolase (EC 3.2.1.20, 3.2.1.21, 3.2.1.22, 3.2.1.26, 3.2.1.48), encoded by BTF1_27975.
- maltose + H2O <=> 2 alpha-D-glucose in the intracellular. maltose glucohydrolase (EC 3.2.1.20), encoded by BTF1_27975.
- H2O + isomaltose <=> D-glucopyranose + alpha-D-glucose in the intracellular. Isomaltose 6-alpha-D-glucanohydrolase (EC 3.2.1.10, 3.2.1.21), encoded by BTF1_18380.
- H2O + alpha-D-glucose 6-phosphate(2-) <=> phosphate + alpha-D-glucose in the intracellular. alpha-D-Glucose 6-phosphate phosphohydrolase (EC 3.1.3.9), encoded by BTF1_19690.
- H2O + alpha,alpha-trehalose 6-phosphate(2-) <=> D-glucopyranose + beta-D-glucose 6-phosphate(2-) in the intracellular. alpha,alpha-Trehalose-6-phosphate phosphoglucohydrolase (EC 3.2.1.122, 3.2.1.93), encoded by BTF1_00870.
- maltose <=> D-glucopyranose + linear maltodextrin in the intracellular. 1,4-alpha-D-Glucan:1,4-alpha-D-glucan 4-alpha-D-glycosyltransferase (EC 2.4.1.25), encoded by BTF1_27975.
- 2 H(+) + alpha,alpha-trehalose 6-phosphate(2-) + Protein histidine <=> alpha,alpha-trehalose + Protein N(pi)-phospho-L-histidine in the intracellular. R02780 (EC 2.7.1.69), encoded by BTF1_00865 or BTF1_24980.
- 2 H(+) + maltose 6'-phosphate(2-) + Protein histidine <=> maltose + Protein N(pi)-phospho-L-histidine in the intracellular. Protein-N(pai)-phosphohistidine:sugar N(pai)-phosphotransferase (EC 2.7.1.69), encoded by BTF1_24980.
- H2O + UDP-D-glucose(2-) + 2 NAD(+) <=> 3 H(+) + 2 NADH(2-) + UDP-alpha-D-glucuronate(3-) in the intracellular. UDP-glucose:NAD+ 6-oxidoreductase (EC 1.1.1.22), encoded by BTF1_24380 or BTF1_24715.
- UDP + Cellulose <=> UDP-D-glucose(2-) + Cellulose in the intracellular. UDP-glucose:glycogen 4-alpha-D-glucosyltransferase (EC 2.4.1.12), encoded by BTF1_06125.

Genes: BTF1_23020, BTF1_23125, BTF1_19690, BTF1_23120, BTF1_24745, BTF1_24380, BTF1_24715, BTF1_27975, BTF1_06125, BTF1_14955, BTF1_22965, BTF1_22970, BTF1_22975, BTF1_00870, BTF1_14685, BTF1_22955, BTF1_22960, BTF1_18380, BTF1_00865, BTF1_24980

Subsystem: Starch and sucrose metabolism